# De Novo Triacylglycerol Biosynthesis TG(20:3(8Z,11Z,14Z)/20:5(5Z,8Z,11Z,14Z,17Z)/22:4(7Z,10Z,13Z,16Z)) (SMP0076736, PW077752)

Organism: Bos taurus
Category: Metabolite Pathway / Metabolic
Propagated by homology from SMP0035160

## Summary
A triglyceride (TG, triacylglycerol, TAG, or triacylglyceride) is an ester derived from glycerol and three fatty acids. Triglycerides are the main constituents of body fat in humans and other animals, as well as vegetable fat. They are also present in the blood to enable the bidirectional transference of adipose fat and blood glucose from the liver, and are a major component of human skin oils (Wikipedia). De novo biosynthesis of triglycerides is also known as the phosphatidic acid pathway, and it is mainly associated with the liver and adipose tissue. All membrane-localized enzymes are coloured dark green in the image. First, dihydroxyacetone phosphate (or glycerone phosphate) from glycolysis is used by the cytosolic enzyme glycerol-3-phosphate dehydrogenase [NAD(+)] to synthesize sn-glycerol 3-phosphate. Second, the mitochondrial outer membrane enzyme glycerol-3-phosphate acyltransferase esterifies an acyl-group to the sn-1 position of sn-glycerol 3-phosphate to form 1-acyl-sn-glycerol 3-phosphate (lysophosphatidic acid or LPA). The next three steps are localized to the endoplasmic reticulum membrane. The enzyme 1-acyl-sn-glycerol-3-phosphate acyltransferase converts LPA into phosphatidic acid (1,2-diacyl-sn-glycerol 3-phosphate) by esterifying an acyl-group to the sn-2 position of the glycerol backbone. Next, magnesium-dependent phosphatidate phosphatase catalyzes the conversion of phosphatidic acid into diacylglycerol. Last, the enzyme diacylglycerol O-acyltransferase synthesizes triacylglycerol from diacylglycerol and a fatty acyl-CoA.

## Proteins
Glycerol-3-phosphate dehydrogenase [NAD(+)], cytoplasmic (GPD1, Q5EA88); Dihydroxyacetone phosphate acyltransferase (GNPAT, A4IF87); Lipin 1 (LPIN1, E1BPE8); Diacylglycerol O-acyltransferase 1 (DGAT1, Q8MK44); 1-acyl-sn-glycerol-3-phosphate acyltransferase alpha (AGPAT1, Q95JH2)

## Metabolites
Adrenoyl-CoA; Coenzyme A; DG(20:3(8Z,11Z,14Z)/20:5(5Z,8Z,11Z,14Z,17Z)/0:0); Dihomo-gamma-Linolenoyl-CoA; Dihydroxyacetone phosphate; Eicosapentaenoyl-CoA; Glycerol 3-phosphate; Hydrogen Ion; LPA(20:3(8Z,11Z,14Z)/0:0); NAD; NADH; PA(20:3(8Z,11Z,14Z)/20:5(5Z,8Z,11Z,14Z,17Z)); Phosphate; TG(20:3(8Z,11Z,14Z)/20:5(5Z,8Z,11Z,14Z,17Z)/22:4(7Z,10Z,13Z,16Z)); Water

## Steps
1. NADH + Dihydroxyacetone phosphate + Hydrogen Ion => NAD + Glycerol 3-phosphate; catalyst: Glycerol-3-phosphate dehydrogenase [NAD(+)], cytoplasmic (GPD1)
2. Dihomo-gamma-Linolenoyl-CoA + Glycerol 3-phosphate => Coenzyme A + LPA(20:3(8Z,11Z,14Z)/0:0); catalyst: Dihydroxyacetone phosphate acyltransferase (GNPAT)
3. Transport: LPA(20:3(8Z,11Z,14Z)/0:0) [Mitochondrial Outer Membrane] => LPA(20:3(8Z,11Z,14Z)/0:0) [Endoplasmic Reticulum Membrane]
4. Eicosapentaenoyl-CoA + LPA(20:3(8Z,11Z,14Z)/0:0) => Coenzyme A + PA(20:3(8Z,11Z,14Z)/20:5(5Z,8Z,11Z,14Z,17Z)); catalyst: 1-acyl-sn-glycerol-3-phosphate acyltransferase alpha (AGPAT1)
5. Water + PA(20:3(8Z,11Z,14Z)/20:5(5Z,8Z,11Z,14Z,17Z)) => DG(20:3(8Z,11Z,14Z)/20:5(5Z,8Z,11Z,14Z,17Z)/0:0) + Phosphate; catalyst: Lipin 1 (LPIN1)
6. DG(20:3(8Z,11Z,14Z)/20:5(5Z,8Z,11Z,14Z,17Z)/0:0) + Adrenoyl-CoA => Coenzyme A + TG(20:3(8Z,11Z,14Z)/20:5(5Z,8Z,11Z,14Z,17Z)/22:4(7Z,10Z,13Z,16Z)); catalyst: Diacylglycerol O-acyltransferase 1 (DGAT1)

## Linked pathways
Glycolysis via Dihydroxyacetone phosphate

## References
PMID 8944226, PMID 16305752, PMID 11860120, PMID 19393038, PMID 11827942, PMID 12077321